Phosphate and sulfur in Corynebacterium halotolerans 307 CHAL
Subsystem of EMBL GEMs Corynebacterium halotolerans 307 CHAL, a genome-scale metabolic model of Corynebacterium halotolerans 307 CHAL. It holds 7 reactions and 1 gene.
The model file names no subsystems; reactions are grouped by the subsystem or pathway that their identifiers have in BiGG, VMH, KEGG or MetaCyc, so a group may be only a fragment of its pathway.

- O2 + Ethanesulfonate + Flavin mononucleotide reduced => Acetaldehyde + FMN + H+ + H2O + Sulfite in the cytosol. FMN dependent monooxygenase  ethanesulfonate, encoded by WP_048743200.1.
- Methanesulfonate + O2 + Flavin mononucleotide reduced => Formaldehyde + FMN + H+ + H2O + Sulfite in the cytosol. FmnRD dependent monooxygenase  methanesulfonate, encoded by WP_048743200.1.
- O2 + Butanesulfonate + Flavin mononucleotide reduced => Butanal + FMN + H+ + H2O + Sulfite in the cytosol. FMN dependent monooxygenase  butanesulfonate, encoded by WP_048743200.1.
- O2 + Flavin mononucleotide reduced + Hexanesulfonate => FMN + H+ + H2O + Sulfite + Hexanal in the cytosol. FMN dependent monooxygenase  hexanesulfonate, encoded by WP_048743200.1.
- O2 + Taurine + Flavin mononucleotide reduced => FMN + H+ + H2O + Sulfite + Aminoacetaldehyde in the cytosol. FMN dependent monooxygenase  taurine, encoded by WP_048743200.1.
- O2 + Flavin mononucleotide reduced + Sulfoacetate => FMN + Glyoxylate + H+ + H2O + Sulfite in the cytosol. FMN dependent monooxygenase  sulfoacetate, encoded by WP_048743200.1.
- O2 + Flavin mononucleotide reduced + Isethionate => FMN + Glycolaldehyde + H+ + H2O + Sulfite in the cytosol. FMN dependent monooxygenase  isethionate, encoded by WP_048743200.1.